A KEGG organism pathway
Organism: Methylobacterium sp. AMS5 (Prokaryotes > Bacteria > Alphaproteobacteria > Methylobacterium)
Derived from the reference map by orthology, which does not show that the pathway is active here.

Reaction sequence 1 (genes listed for only part of it)
Step 1: D-Glyceraldehyde 3-phosphate + Pyruvate <=> 1-Deoxy-D-xylulose 5-phosphate. Pyruvate + D-Glyceraldehyde 3-phosphate <=> 1-Deoxy-D-xylulose 5-phosphate + CO2 (R05636, EC 2.2.1.7). Catalysed by 1-deoxy-D-xylulose-5-phosphate synthase: Y590_09015, Y590_21535.
Step 2: 1-Deoxy-D-xylulose 5-phosphate => 2-C-Methyl-D-erythritol 4-phosphate. 2-C-Methyl-D-erythritol 4-phosphate + NADP+ <=> 1-Deoxy-D-xylulose 5-phosphate + NADPH + H+ (R05688, EC 1.1.1.267). Catalysed by 1-deoxy-D-xylulose-5-phosphate reductoisomerase: Y590_09945.
Step 3: 2-C-Methyl-D-erythritol 4-phosphate => 4-(Cytidine 5'-diphospho)-2-C-methyl-D-erythritol. 2-C-Methyl-D-erythritol 4-phosphate + CTP <=> 4-(Cytidine 5'-diphospho)-2-C-methyl-D-erythritol + Diphosphate (R05633, EC 2.7.7.60). Catalysed by 2-C-methyl-D-erythritol 4-phosphate cytidylyltransferase / 2-C-methyl-D-erythritol 2,4-cyclodiphosphate synthase: Y590_13595.
Step 4: 4-(Cytidine 5'-diphospho)-2-C-methyl-D-erythritol => 2-Phospho-4-(cytidine 5'-diphospho)-2-C-methyl-D-erythritol. 4-(Cytidine 5'-diphospho)-2-C-methyl-D-erythritol + ATP <=> 2-Phospho-4-(cytidine 5'-diphospho)-2-C-methyl-D-erythritol + ADP (R05634, EC 2.7.1.148). Catalysed by 4-diphosphocytidyl-2-C-methyl-D-erythritol kinase: Y590_15135.
Step 5: 2-Phospho-4-(cytidine 5'-diphospho)-2-C-methyl-D-erythritol => 2-C-Methyl-D-erythritol 2,4-cyclodiphosphate. 2-Phospho-4-(cytidine 5'-diphospho)-2-C-methyl-D-erythritol <=> 2-C-Methyl-D-erythritol 2,4-cyclodiphosphate + CMP (R05637, EC 4.6.1.12). Catalysed by 2-C-methyl-D-erythritol 4-phosphate cytidylyltransferase / 2-C-methyl-D-erythritol 2,4-cyclodiphosphate synthase: Y590_13595.
Step 6: 2-C-Methyl-D-erythritol 2,4-cyclodiphosphate => 1-Hydroxy-2-methyl-2-butenyl 4-diphosphate. 2-C-Methyl-D-erythritol 2,4-cyclodiphosphate + 2 Reduced ferredoxin <=> 1-Hydroxy-2-methyl-2-butenyl 4-diphosphate + H2O + 2 Oxidized ferredoxin (R08689, EC 1.17.7.1). Catalysed by (E)-4-hydroxy-3-methylbut-2-enyl-diphosphate synthase: ispG (Y590_07470). Alternatively: 1-Hydroxy-2-methyl-2-butenyl 4-diphosphate + H2O + Oxidized flavodoxin <=> 2-C-Methyl-D-erythritol 2,4-cyclodiphosphate + Reduced flavodoxin (R10859, EC 1.17.7.3). Catalysed by (E)-4-hydroxy-3-methylbut-2-enyl-diphosphate synthase: ispG.
Step 7: 1-Hydroxy-2-methyl-2-butenyl 4-diphosphate => Isopentenyl diphosphate. 1-Hydroxy-2-methyl-2-butenyl 4-diphosphate + 2 Reduced ferredoxin + 2 H+ <=> Isopentenyl diphosphate + 2 Oxidized ferredoxin + H2O (R05884, EC 1.17.7.4). Catalysed by 4-hydroxy-3-methylbut-2-en-1-yl diphosphate reductase: ispH (Y590_12390).
Step 8: Isopentenyl diphosphate <=> Dimethylallyl diphosphate. Reaction R01123. No gene is listed for this step.

Reaction sequence 2
Step 1: Dimethylallyl diphosphate + Isopentenyl diphosphate => Geranyl diphosphate. Dimethylallyl diphosphate + Isopentenyl diphosphate <=> Diphosphate + Geranyl diphosphate (R01658, EC 2.5.1.1). Catalysed by farnesyl diphosphate synthase: Y590_12060; geranylgeranyl diphosphate synthase, type II: Y590_13125.
Step 2: Geranyl diphosphate + Isopentenyl diphosphate => trans,trans-Farnesyl diphosphate. Geranyl diphosphate + Isopentenyl diphosphate <=> Diphosphate + trans,trans-Farnesyl diphosphate (R02003, EC 2.5.1.10). Catalysed by farnesyl diphosphate synthase: Y590_12060; geranylgeranyl diphosphate synthase, type II: Y590_13125.
Step 3: trans,trans-Farnesyl diphosphate + Isopentenyl diphosphate => Geranylgeranyl diphosphate. trans,trans-Farnesyl diphosphate + Isopentenyl diphosphate <=> Diphosphate + Geranylgeranyl diphosphate (R02061, EC 2.5.1.29). Catalysed by geranylgeranyl diphosphate synthase, type II: Y590_13125.

Further reactions
Acetyl-CoA <=> Acetoacetyl-CoA. 2 Acetyl-CoA <=> CoA + Acetoacetyl-CoA (R00238, EC 2.3.1.9). Catalysed by acetyl-CoA C-acetyltransferase: Y590_15845, Y590_17035, Y590_22175, Y590_22215.
1-Hydroxy-2-methyl-2-butenyl 4-diphosphate => Dimethylallyl diphosphate. Dimethylallyl diphosphate + 2 Oxidized ferredoxin + H2O <=> 1-Hydroxy-2-methyl-2-butenyl 4-diphosphate + 2 Reduced ferredoxin + 2 H+ (R08210, EC 1.17.7.4). Catalysed by 4-hydroxy-3-methylbut-2-en-1-yl diphosphate reductase: ispH.
trans,trans-Farnesyl diphosphate => di-trans,poly-cis-Undecaprenyl diphosphate. trans,trans-Farnesyl diphosphate + 8 Isopentenyl diphosphate <=> di-trans,poly-cis-Undecaprenyl diphosphate + 8 Diphosphate (R06447, EC 2.5.1.31). Catalysed by undecaprenyl diphosphate synthase: Y590_09955, Y590_20245.
trans,trans-Farnesyl diphosphate => all-trans-Octaprenyl diphosphate. trans,trans-Farnesyl diphosphate + 5 Isopentenyl diphosphate <=> all-trans-Octaprenyl diphosphate + 5 Diphosphate (R09248, EC 2.5.1.90). Catalysed by octaprenyl-diphosphate synthase: Y590_15130.
Geranylgeranyl diphosphate => Phytyl diphosphate. Geranylgeranyl diphosphate + 3 H+ + 3 NADPH <=> Phytyl diphosphate + 3 NADP+ (R02063, EC 1.3.1.83). Catalysed by geranylgeranyl diphosphate/geranylgeranyl-bacteriochlorophyllide a reductase: Y590_24640.

Name of this pathway: Terpenoid backbone biosynthesis - Methylobacterium sp. AMS5
KEGG pathway meta00900
Class: Metabolism > Metabolism of terpenoids and polyketides
